Folate metabolism in Staphylococcus epidermidis VCU117
Subsystem of AGORA2 Staphylococcus epidermidis VCU117, a genome-scale metabolic model of Staphylococcus epidermidis VCU117, version 2.01. It holds 29 reactions and 29 genes.

1. 4-amino-4-deoxychorismate synthase (ADCS), EC 2.6.1.85
   chorismate + L-glutamine → 4-amino-4-deoxychorismate + L-glutamate  (cytosol)
   Genes: 904335.3.608_21.peg or 904335.3.609_22.peg
   MetaNetX MNXR30623

2. 4-aminobenzoate synthase (ADCL), EC 4.1.3.38
   4-amino-4-deoxychorismate → 4-Aminobenzoate + proton + Pyruvate  (cytosol)
   Genes: 904335.3.610.peg
   MetaNetX MNXR467

3. dihydropteroate synthase (DHPS), EC 2.5.1.15
   2-Amino-4-hydroxy-6-hydroxymethyl-7,8-dihydropteridine + 4-Aminobenzoate → Dihydropteroate + Water  (cytosol)
   Genes: (SEVCU117_RS10335 or WP_002485994.1) or WP_002456189.1
   MetaNetX MNXR1587

4. dihydrofolate synthase (DHFS), EC 6.3.2.12
   ATP + Dihydropteroate + L-glutamate → ADP + 7,8-Dihydrofolate + proton + hydrogenphosphate  (cytosol)
   Genes: 904335.3.1286_11_19.peg
   MetaNetX MNXR32670

5. dihydrofolate reductase (DHFOR2), EC 1.5.1.3
   7,8-Dihydrofolate + Nicotinamide adenine dinucleotide phosphate ⇌ Folate + Nicotinamide adenine dinucleotide phosphate - reduced  (cytosol)
   Genes: WP_002486104.1 or SEVCU117_RS07265
   MetaNetX MNXR2269

6. Dihydrofolate Reductase (DHFR), EC 1.5.1.3
   7,8-Dihydrofolate + proton + Nicotinamide adenine dinucleotide phosphate - reduced ⇌ Nicotinamide adenine dinucleotide phosphate + 5,6,7,8-Tetrahydrofolate  (cytosol)
   Genes: 904335.3.817_12.peg
   Rhea 15012; KEGG R00939; MetaNetX MNXR97401

7. 5-Formyltetrahydrofolate:L-glutamate N-formiminotransferase (5MTHFGLUNFT)
   5-formyltetrahydrofolate(2-) + L-glutamate ⇌ proton + N-Formyl-L-glutamate + 5,6,7,8-Tetrahydrofolate  (cytosol)
   Genes: SEVCU117_RS02580 or WP_002446256.1

8. TetrahydrofolateL-glutamate gamma-ligase (ADP-forming) (FPGS_tm), EC 6.3.2.17
   ATP + L-glutamate + 5,6,7,8-Tetrahydrofolate → ADP + proton + hydrogenphosphate + Tetrahydrofolyl-[Glu](2)  (cytosol)
   Genes: 904335.3.1286_11_19.peg
   MetaNetX MNXR82872

9. Formate-Tetrahydrofolate Ligase (FTHFL), EC 6.3.2.17
   ATP + Formate + 5,6,7,8-Tetrahydrofolate → 10-Formyltetrahydrofolate + ADP + hydrogenphosphate  (cytosol)
   Genes: EQW00_RS05655 [WP_002440219.1] or SEVCU117_RS04560
   MetaNetX MNXR2319

10. Folylpolyglutamate Synthetase (10Fthf) (FPGS7), EC 6.3.2.17
   10-Formyltetrahydrofolate + ATP + 4 L-glutamate → 10-formyltetrahydrofolate-[Glu](5) + ADP + 3 Water + proton + hydrogenphosphate  (cytosol)
   Genes: SEVCU117_RS04900 and SEVCU117_RS04900
   MetaNetX MNXR81305

11. Methenyltetrahydrofolate Cyclohydrolase (MTHFC), EC 3.5.4.9
   Water + 5,10-Methenyltetrahydrofolate ⇌ 10-Formyltetrahydrofolate + proton  (cytosol)
   Genes: (EQW00_RS05655 [WP_002440219.1] or SEVCU117_RS04560) or (SEVCU117_RS08920 and SEVCU117_RS08920)
   Rhea 23703; KEGG R01655; MetaNetX MNXR101748

12. Glutamate formiminotransferase (EC 2.1.2.5) @ Glutamate formyltransferase (GLUFORT)
   5-Formiminotetrahydrofolate + L-glutamate ⇌ N-Formimidoyl-L-glutamate + proton + 5,6,7,8-Tetrahydrofolate  (cytosol)
   Genes: SEVCU117_RS02580 or WP_002446256.1
   MetaNetX MNXR32839

13. Glycine Cleavage System (GLYCL), EC 2.1.2.10
   Glycine + Nicotinamide adenine dinucleotide + 5,6,7,8-Tetrahydrofolate → Carbon dioxide + 5,10-Methylenetetrahydrofolate + Nicotinamide adenine dinucleotide - reduced + Ammonium  (cytosol)
   Genes: purN [WP_001831672.1] or SEVCU117_RS08965
   MetaNetX MNXR83036

14. methylenetetrahydrofolate reductase NADPH2 (METFR), EC 1.5.1.20
   5-Methyltetrahydrofolate + Nicotinamide adenine dinucleotide phosphate ⇌ 2 proton + 5,10-Methylenetetrahydrofolate + Nicotinamide adenine dinucleotide phosphate - reduced  (cytosol)
   Genes: SEVCU117_RS05535
   MetaNetX MNXR3645

15. Methylenetetrahydrofolate Dehydrogenase (NADP) (MTHFD), EC 1.5.1.5
   5,10-Methylenetetrahydrofolate + Nicotinamide adenine dinucleotide phosphate ⇌ 5,10-Methenyltetrahydrofolate + Nicotinamide adenine dinucleotide phosphate - reduced  (cytosol)
   Genes: SEVCU117_RS08920 and SEVCU117_RS08920
   Rhea 22815; KEGG R01220; MetaNetX MNXR101749

16. aminomethyltransferase (FOMETR)
   5-formyltetrahydrofolate(2-) + proton ⇌ Water + 5,10-Methenyltetrahydrofolate  (cytosol)
   Genes: purN [WP_001831672.1] or SEVCU117_RS08965
   MetaNetX MNXR2272

17. rxn03005 (THFHL)
   N2-Formyl-N1-(5-phospho-D-ribosyl)glycinamide + 2 proton + 5,6,7,8-Tetrahydrofolate ⇌ N1-(5-Phospho-D-ribosyl)glycinamide + Water + 5,10-Methenyltetrahydrofolate  (cytosol)
   Genes: purN [WP_001831672.1] or SEVCU117_RS08965

18. dihydropteroate synthase (FOLD3), EC 2.5.1.15
   2-Amino-4-hydroxy-6-hydroxymethyl-7,8-dihydropteridine diphosphate + 4-Aminobenzoate → Dihydropteroate + Diphosphate  (cytosol)
   Genes: 904335.3.196.peg
   MetaNetX MNXR69004

19. alkaline phosphatase (Dihydroneopterin) (AKP1), EC 3.1.3.1
   7,8-dihydroneopterin 3-triphosphate(4-) + 3 Water → Dihydroneopterin + 2 proton + 3 hydrogenphosphate  (cytosol)
   Genes: uptA [WP_001831584.1] or SEVCU117_RS01805 or WP_002437984.1
   MetaNetX MNXR603

20. dihydroneopterin aldolase (DHNPA), EC 4.1.2.25
   Dihydroneopterin → 2-Amino-4-hydroxy-6-hydroxymethyl-7,8-dihydropteridine + glycolaldehyde  (cytosol)
   Genes: 904335.3.197_7.peg
   MetaNetX MNXR1567

21. 2-amino-4-hydroxy-6-hydroxymethyldihydropteridine diphosphokinase (HPPK), EC 2.7.6.3
   2-Amino-4-hydroxy-6-hydroxymethyl-7,8-dihydropteridine + ATP → 2-Amino-4-hydroxy-6-hydroxymethyl-7,8-dihydropteridine diphosphate + AMP + proton  (cytosol)
   Genes: 904335.3.198.peg
   MetaNetX MNXR55638

22. Meso-diaminopimelate D-dehydrogenase (DAPMDH), EC 1.4.1.16
   meso-2,6-Diaminoheptanedioate + Water + Nicotinamide adenine dinucleotide phosphate ⇌ proton + L-2-Amino-6-oxopimelate + Nicotinamide adenine dinucleotide phosphate - reduced + Ammonium  (cytosol)
   Genes: 904335.3.799.peg
   MetaNetX MNXR93769

23. Dihydroneopterin triphosphate pyrophosphatase (DNTPPA), EC 3.6.1.-
   7,8-dihydroneopterin 3-triphosphate(4-) + Water → Dihydroneopterin monophosphate + proton + Diphosphate  (cytosol)
   MetaNetX MNXR1717

24. Dihydroneopterin monophosphate dephosphorylase (DNMPPA), EC 3.6.1.-
   Dihydroneopterin monophosphate + Water → Dihydroneopterin + hydrogenphosphate  (cytosol)
   MetaNetX MNXR1716

25. 5-Formethyltetrahydrofolate Cyclo-Ligase (FTHFCL), EC 6.3.3.2
   5-formyltetrahydrofolate(2-) + ATP → ADP + 5,10-Methenyltetrahydrofolate + hydrogenphosphate  (cytosol)
   Genes: EQW00_RS06500 [WP_001831001.1] or SEVCU117_RS03480
   Rhea 10491; KEGG R02301; MetaNetX MNXR99668

26. GTP 7, 8-8, 9-Dihydrolase (r0120), EC 3.5.4.16
   GTP + Water → Formamidopyrimidine nucleoside triphosphate  (cytosol)
   Genes: SEVCU117_RS07785
   MetaNetX MNXR2834

27. Formamidopyrimidine Nucleoside Triphosphate 7, 8-8, 9-Dihydrolase (r0775), EC 3.5.4.16
   Formamidopyrimidine nucleoside triphosphate + Water → 2,5-Diaminopyrimidine nucleoside triphosphate + Formate + proton  (cytosol)
   Genes: SEVCU117_RS07785
   MetaNetX MNXR85297

28. GTP 7, 8-8, 9-Dihydrolase (r0777), EC 3.5.4.16
   2,5-Diaminopyrimidine nucleoside triphosphate → 2,5-Diamino-6-(5-triphosphoryl-3,4-trihydroxy-2-oxopentyl)- amino-4-oxopyrimidine  (cytosol)
   Genes: SEVCU117_RS07785
   MetaNetX MNXR74388

29. 2-Amino-4-Hydroxy-6- (Erythro-1, 2, 3-Trihydroxypropyl) Dihydropteridine Triphosphate 7, 8-8, 9-Dihydrolase (r0708), EC 3.5.4.16
   7,8-dihydroneopterin 3-triphosphate(4-) + Water → 2,5-Diamino-6-(5-triphosphoryl-3,4-trihydroxy-2-oxopentyl)- amino-4-oxopyrimidine  (cytosol)
   Genes: SEVCU117_RS07785
   MetaNetX MNXR74304

Genes: SEVCU117_RS02580, WP_002446256.1, 904335.3.610.peg, 904335.3.608_21.peg, 904335.3.609_22.peg, uptA, SEVCU117_RS01805, WP_002437984.1, 904335.3.799.peg, WP_002486104.1, SEVCU117_RS07265, 904335.3.817_12.peg, 904335.3.1286_11_19.peg, 904335.3.197_7.peg, SEVCU117_RS10335, WP_002485994.1, WP_002456189.1, 904335.3.196.peg, purN, SEVCU117_RS08965, SEVCU117_RS04900, EQW00_RS06500, SEVCU117_RS03480, EQW00_RS05655, SEVCU117_RS04560, 904335.3.198.peg, SEVCU117_RS05535, SEVCU117_RS08920, SEVCU117_RS07785